Biosynthesis of secondary metabolites - Pseudomonas monsensis (part 1 of 3)
KEGG pathway pmoe01110
Organism: Pseudomonas monsensis (Prokaryotes > Bacteria > other Gammaproteobacteria > Pseudomonas)
The steps and any description are KEGG's general ones. This genome's genes are matched to them by orthology.
Class: Pathway map

[Valine/isoleucine biosynthesis, pyruvate => valine / 2-oxobutanoate => isoleucine (module M00019, complete in this genome)]
1. Pyruvate <=> (S)-2-Acetolactate. (S)-2-Acetolactate + CO2 <=> 2 Pyruvate (R00226, EC 2.2.1.6). Catalysed by acetolactate synthase I/II/III large subunit: HV782_022865, HV782_024685; acetolactate synthase I/III small subunit: ilvN (HV782_024680).
2. (S)-2-Acetolactate <=> 3-Hydroxy-3-methyl-2-oxobutanoic acid (R05071, EC 1.1.1.86). Catalysed by ketol-acid reductoisomerase: ilvC (HV782_024675).
3. 3-Hydroxy-3-methyl-2-oxobutanoic acid <=> (R)-2,3-Dihydroxy-3-methylbutanoate. (R)-2,3-Dihydroxy-3-methylbutanoate + NADP+ <=> 3-Hydroxy-3-methyl-2-oxobutanoic acid + NADPH + H+ (R04440, EC 1.1.1.86). Catalysed by ketol-acid reductoisomerase: ilvC.
Alternative to steps 2-3: (S)-2-Acetolactate => (R)-2,3-Dihydroxy-3-methylbutanoate. (R)-2,3-Dihydroxy-3-methylbutanoate + NADP+ <=> (S)-2-Acetolactate + NADPH + H+ (R04439, EC 1.1.1.86). Catalysed by ketol-acid reductoisomerase: ilvC.
4. (R)-2,3-Dihydroxy-3-methylbutanoate <=> 3-Methyl-2-oxobutanoic acid. (R)-2,3-Dihydroxy-3-methylbutanoate <=> 3-Methyl-2-oxobutanoic acid + H2O (R04441, EC 4.2.1.9). Catalysed by dihydroxy-acid dehydratase: ilvD (HV782_027610).
5. 3-Methyl-2-oxobutanoic acid <=> L-Valine. L-Valine + 2-Oxoglutarate <=> 3-Methyl-2-oxobutanoic acid + L-Glutamate (R01214, EC 2.6.1.42). Catalysed by branched-chain amino acid aminotransferase: HV782_017970.
6. New starting compound: 2-Oxobutanoate <=> (S)-2-Aceto-2-hydroxybutanoate. Pyruvate + 2-Oxobutanoate <=> (S)-2-Aceto-2-hydroxybutanoate + CO2 (R08648, EC 2.2.1.6). Catalysed by acetolactate synthase I/II/III large subunit: HV782_022865, HV782_024685; acetolactate synthase I/III small subunit: ilvN.
7. (S)-2-Aceto-2-hydroxybutanoate <=> (R)-3-Hydroxy-3-methyl-2-oxopentanoate (R05069, EC 1.1.1.86). Catalysed by ketol-acid reductoisomerase: ilvC.
8. (R)-3-Hydroxy-3-methyl-2-oxopentanoate <=> (R)-2,3-Dihydroxy-3-methylpentanoate. (R)-2,3-Dihydroxy-3-methylpentanoate + NADP+ <=> (R)-3-Hydroxy-3-methyl-2-oxopentanoate + NADPH + H+ (R05068, EC 1.1.1.86). Catalysed by ketol-acid reductoisomerase: ilvC.
9. (R)-2,3-Dihydroxy-3-methylpentanoate <=> (S)-3-Methyl-2-oxopentanoic acid. (R)-2,3-Dihydroxy-3-methylpentanoate <=> (S)-3-Methyl-2-oxopentanoic acid + H2O (R05070, EC 4.2.1.9). Catalysed by dihydroxy-acid dehydratase: ilvD.
10. (S)-3-Methyl-2-oxopentanoic acid <=> L-Isoleucine. L-Isoleucine + 2-Oxoglutarate <=> (S)-3-Methyl-2-oxopentanoic acid + L-Glutamate (R02199, EC 2.6.1.42). Catalysed by branched-chain amino acid aminotransferase: HV782_017970.

[Heme biosynthesis, plants and bacteria, glutamate => heme (module M00121, complete in this genome)]
1. L-Glutamate <=> L-Glutamyl-tRNA(Glu). tRNA(Glu) + L-Glutamate + ATP <=> L-Glutamyl-tRNA(Glu) + Diphosphate + AMP (R05578, EC 6.1.1.17). Catalysed by glutamyl-tRNA synthetase: gltX (HV782_010625).
2. L-Glutamyl-tRNA(Glu) <=> (S)-4-Amino-5-oxopentanoate. L-Glutamyl-tRNA(Glu) + NADPH + H+ <=> (S)-4-Amino-5-oxopentanoate + tRNA(Glu) + NADP+ (R04109, EC 1.2.1.70). Catalysed by glutamyl-tRNA reductase: hemA (HV782_024460).
3. (S)-4-Amino-5-oxopentanoate <=> 5-Aminolevulinate. 5-Aminolevulinate <=> (S)-4-Amino-5-oxopentanoate (R02272, EC 5.4.3.8). Catalysed by glutamate-1-semialdehyde 2,1-aminomutase: hemL (HV782_025525).
4. 5-Aminolevulinate <=> Porphobilinogen. 2 5-Aminolevulinate <=> Porphobilinogen + 2 H2O (R00036, EC 4.2.1.24). Catalysed by porphobilinogen synthase: hemB (HV782_019225), hemB (HV782_028125).
5. Porphobilinogen <=> Hydroxymethylbilane. 4 Porphobilinogen + H2O <=> Hydroxymethylbilane + 4 Ammonia (R00084, EC 2.5.1.61). Catalysed by hydroxymethylbilane synthase: hemC (HV782_028235).
6. Hydroxymethylbilane <=> Uroporphyrinogen III. Hydroxymethylbilane <=> Uroporphyrinogen III + H2O (R03165, EC 4.2.1.75). Catalysed by uroporphyrinogen-III synthase: HV782_028230.
7. Uroporphyrinogen III <=> Coproporphyrinogen III. Uroporphyrinogen III <=> Coproporphyrinogen III + 4 CO2 (R03197, EC 4.1.1.37). Catalysed by uroporphyrinogen decarboxylase: hemE (HV782_003115).
8. Coproporphyrinogen III <=> Protoporphyrinogen IX. Coproporphyrinogen III + Oxygen <=> Protoporphyrinogen IX + 2 CO2 + 2 H2O (R03220, EC 1.3.3.3). Catalysed by coproporphyrinogen III oxidase: hemF (HV782_001145). Alternatively: Coproporphyrinogen III + 2 S-Adenosyl-L-methionine <=> Protoporphyrinogen IX + 2 CO2 + 2 L-Methionine + 2 5'-Deoxyadenosine (R06895, EC 1.3.98.3). Catalysed by oxygen-independent coproporphyrinogen III oxidase: hemN (HV782_010260).
9. Protoporphyrinogen IX => Protoporphyrin. Protoporphyrinogen IX + 3 Acceptor <=> Protoporphyrin + 3 Reduced acceptor (R12605, EC 1.3.99.-). Catalysed by protoporphyrinogen IX oxidase: hemJ (HV782_026370).
10. Protoporphyrin <=> Heme. Protoporphyrin + Fe2+ <=> Heme + 2 H+ (R00310, EC 4.98.1.1). Catalysed by protoporphyrin/coproporphyrin ferrochelatase: hemH (HV782_024365).

[Riboflavin biosynthesis, plants and bacteria, GTP => riboflavin/FMN/FAD (module M00125, complete in this genome)]
1. GTP <=> 2,5-Diamino-6-(5-phospho-D-ribosylamino)pyrimidin-4(3H)-one. GTP + 4 H2O <=> Formate + 2,5-Diamino-6-(5-phospho-D-ribosylamino)pyrimidin-4(3H)-one + 2 Orthophosphate (R00425, EC 3.5.4.25). Catalysed by GTP cyclohydrolase II: ribA (HV782_025860); 3,4-dihydroxy 2-butanone 4-phosphate synthase / GTP cyclohydrolase II: HV782_012865, ribB (HV782_025890).
2. 2,5-Diamino-6-(5-phospho-D-ribosylamino)pyrimidin-4(3H)-one <=> 5-Amino-6-(5'-phosphoribosylamino)uracil. 2,5-Diamino-6-(5-phospho-D-ribosylamino)pyrimidin-4(3H)-one + H2O <=> 5-Amino-6-(5'-phosphoribosylamino)uracil + Ammonia (R03459, EC 3.5.4.26). Catalysed by diaminohydroxyphosphoribosylaminopyrimidine deaminase / 5-amino-6-(5-phosphoribosylamino)uracil reductase: ribD (HV782_025900).
3. 5-Amino-6-(5'-phosphoribosylamino)uracil <=> 5-Amino-6-(5'-phospho-D-ribitylamino)uracil. 5-Amino-6-(5'-phospho-D-ribitylamino)uracil + NADP+ <=> 5-Amino-6-(5'-phosphoribosylamino)uracil + NADPH + H+ (R03458, EC 1.1.1.193). Catalysed by diaminohydroxyphosphoribosylaminopyrimidine deaminase / 5-amino-6-(5-phosphoribosylamino)uracil reductase: ribD.
4. 5-Amino-6-(5'-phospho-D-ribitylamino)uracil <=> 5-Amino-6-(1-D-ribitylamino)uracil. 5-Amino-6-(5'-phospho-D-ribitylamino)uracil + H2O <=> 5-Amino-6-(1-D-ribitylamino)uracil + Orthophosphate (R07280, EC 3.1.3.104). Catalysed by FMN hydrolase / 5-amino-6-(5-phospho-D-ribitylamino)uracil phosphatase: HV782_028315.
5. New starting compound: D-Ribulose 5-phosphate <=> L-3,4-Dihydroxybutan-2-one 4-phosphate. D-Ribulose 5-phosphate <=> L-3,4-Dihydroxybutan-2-one 4-phosphate + Formate (R07281, EC 4.1.99.12). Catalysed by 3,4-dihydroxy 2-butanone 4-phosphate synthase / GTP cyclohydrolase II: HV782_012865, ribB.
6. 5-Amino-6-(1-D-ribitylamino)uracil + L-3,4-Dihydroxybutan-2-one 4-phosphate <=> 6,7-Dimethyl-8-(D-ribityl)lumazine. 5-Amino-6-(1-D-ribitylamino)uracil + L-3,4-Dihydroxybutan-2-one 4-phosphate <=> 6,7-Dimethyl-8-(D-ribityl)lumazine + 2 H2O + Orthophosphate (R04457, EC 2.5.1.78). Catalysed by 6,7-dimethyl-8-ribityllumazine synthase: HV782_021870, ribE (HV782_025885).
7. 6,7-Dimethyl-8-(D-ribityl)lumazine <=> Riboflavin. 2 6,7-Dimethyl-8-(D-ribityl)lumazine <=> Riboflavin + 5-Amino-6-(1-D-ribitylamino)uracil (R00066, EC 2.5.1.9). Catalysed by riboflavin synthase: HV782_025895.
8. Riboflavin <=> FMN. ATP + Riboflavin <=> ADP + FMN (R00549, EC 2.7.1.26). Catalysed by riboflavin kinase / FMN adenylyltransferase: ribF (HV782_025040).
9. FMN <=> FAD. ATP + FMN <=> Diphosphate + FAD (R00161, EC 2.7.7.2). Catalysed by riboflavin kinase / FMN adenylyltransferase: ribF.

[Histidine biosynthesis, PRPP => histidine (module M00026, complete in this genome)]
1. 5-Phospho-alpha-D-ribose 1-diphosphate <=> 1-(5-Phospho-D-ribosyl)-ATP. 1-(5-Phospho-D-ribosyl)-ATP + Diphosphate <=> ATP + 5-Phospho-alpha-D-ribose 1-diphosphate (R01071, EC 2.4.2.17). Catalysed by ATP phosphoribosyltransferase: HV782_005405; ATP phosphoribosyltransferase regulatory subunit: HV782_003615.
2. 1-(5-Phospho-D-ribosyl)-ATP <=> Phosphoribosyl-AMP. 1-(5-Phospho-D-ribosyl)-ATP + H2O <=> Phosphoribosyl-AMP + Diphosphate (R04035, EC 3.6.1.31). Catalysed by phosphoribosyl-ATP pyrophosphohydrolase: HV782_002955.
3. Phosphoribosyl-AMP <=> 5-(5-Phospho-D-ribosylaminoformimino)-1-(5-phosphoribosyl)-imidazole-4-carboxamide. Phosphoribosyl-AMP + H2O <=> 5-(5-Phospho-D-ribosylaminoformimino)-1-(5-phosphoribosyl)-imidazole-4-carboxamide (R04037, EC 3.5.4.19). Catalysed by phosphoribosyl-AMP cyclohydrolase: hisI (HV782_002960).
4. 5-(5-Phospho-D-ribosylaminoformimino)-1-(5-phosphoribosyl)-imidazole-4-carboxamide <=> N-(5'-Phospho-D-1'-ribulosylformimino)-5-amino-1-(5''-phospho-D-ribosyl)-4-imidazolecarboxamide (R04640, EC 5.3.1.16). Catalysed by phosphoribosylformimino-5-aminoimidazole carboxamide ribotide isomerase: hisA (HV782_002680).
5. N-(5'-Phospho-D-1'-ribulosylformimino)-5-amino-1-(5''-phospho-D-ribosyl)-4-imidazolecarboxamide <=> D-erythro-1-(Imidazol-4-yl)glycerol 3-phosphate. N-(5'-Phospho-D-1'-ribulosylformimino)-5-amino-1-(5''-phospho-D-ribosyl)-4-imidazolecarboxamide + L-Glutamine <=> D-erythro-1-(Imidazol-4-yl)glycerol 3-phosphate + 1-(5'-Phosphoribosyl)-5-amino-4-imidazolecarboxamide + L-Glutamate (R04558, EC 4.3.2.10). Catalysed by imidazole glycerol-phosphate synthase subunit HisF: hisF (HV782_002685); imidazole glycerol-phosphate synthase subunit HisH: hisH (HV782_002670).
6. D-erythro-1-(Imidazol-4-yl)glycerol 3-phosphate <=> 3-(Imidazol-4-yl)-2-oxopropyl phosphate. D-erythro-1-(Imidazol-4-yl)glycerol 3-phosphate <=> 3-(Imidazol-4-yl)-2-oxopropyl phosphate + H2O (R03457, EC 4.2.1.19). Catalysed by imidazoleglycerol-phosphate dehydratase: hisB (HV782_002665).
7. 3-(Imidazol-4-yl)-2-oxopropyl phosphate <=> L-Histidinol phosphate. L-Histidinol phosphate + 2-Oxoglutarate <=> 3-(Imidazol-4-yl)-2-oxopropyl phosphate + L-Glutamate (R03243, EC 2.6.1.9). Catalysed by histidinol-phosphate aminotransferase: hisC (HV782_005415), hisC (HV782_020810).
8. L-Histidinol phosphate <=> L-Histidinol. Reaction R03013. No gene is listed for this step.
9. L-Histidinol <=> L-Histidinal. L-Histidinol + NAD+ <=> L-Histidinal + NADH + H+ (R03012, EC 1.1.1.23). Catalysed by histidinol dehydrogenase: hisD (HV782_005410).
10. L-Histidinal <=> L-Histidine. L-Histidinal + H2O + NAD+ <=> L-Histidine + NADH + H+ (R01163, EC 1.1.1.23). Catalysed by histidinol dehydrogenase: hisD.

[Ubiquinone biosynthesis, prokaryotes, chorismate (+ polyprenyl-PP) => ubiquinol (module M00117, complete in this genome)]
1. Chorismate <=> 4-Hydroxybenzoate. 4-Hydroxybenzoate + Pyruvate <=> Chorismate (R01302, EC 4.1.3.40). Catalysed by chorismate lyase: HV782_000475.
2. 4-Hydroxybenzoate + all-trans-Polyprenyl diphosphate <=> 4-Hydroxy-3-polyprenylbenzoate. all-trans-Polyprenyl diphosphate + 4-Hydroxybenzoate <=> 4-Hydroxy-3-polyprenylbenzoate + Diphosphate (R05000, EC 2.5.1.39). Catalysed by 4-hydroxybenzoate polyprenyltransferase: ubiA (HV782_000480).
3. 4-Hydroxy-3-polyprenylbenzoate <=> 2-Polyprenylphenol. 2-Polyprenylphenol + CO2 <=> 4-Hydroxy-3-polyprenylbenzoate (R04985, EC 4.1.1.98). Catalysed by 4-hydroxy-3-polyprenylbenzoate decarboxylase: ubiD (HV782_028070); flavin prenyltransferase: HV782_011860, ubiX (HV782_025720).
4. 2-Polyprenylphenol <=> 2-Polyprenyl-6-hydroxyphenol. 2-Polyprenylphenol + NADPH + H+ + Oxygen <=> 2-Polyprenyl-6-hydroxyphenol + NADP+ + H2O (R08768, EC 1.14.13.240). Catalysed by 2-polyprenylphenol 6-hydroxylase: HV782_027970.
5. 2-Polyprenyl-6-hydroxyphenol <=> 2-Polyprenyl-6-methoxyphenol. 2-Polyprenyl-6-hydroxyphenol + S-Adenosyl-L-methionine <=> 2-Polyprenyl-6-methoxyphenol + S-Adenosyl-L-homocysteine (R08769, EC 2.1.1.222). Catalysed by 2-polyprenyl-6-hydroxyphenyl methylase / 3-demethylubiquinone-9 3-methyltransferase: ubiG (HV782_020840).
6. 2-Polyprenyl-6-methoxyphenol <=> 2-Methoxy-6-all-trans-polyprenyl-1,4-benzoquinol. 2-Polyprenyl-6-methoxyphenol + Oxygen <=> 2-Methoxy-6-all-trans-polyprenyl-1,4-benzoquinol + H2O (R12658, EC 1.14.13.-). Catalysed by 2-octaprenyl-6-methoxyphenol hydroxylase: ubiH (HV782_027975).
7. 2-Methoxy-6-all-trans-polyprenyl-1,4-benzoquinol <=> 5-Methoxy-2-methyl-3-(all-trans-polyprenyl)benzene-1,4-diol. S-Adenosyl-L-methionine + 2-Methoxy-6-all-trans-polyprenyl-1,4-benzoquinol <=> S-Adenosyl-L-homocysteine + 5-Methoxy-2-methyl-3-(all-trans-polyprenyl)benzene-1,4-diol (R09737, EC 2.1.1.201). Catalysed by demethylmenaquinone methyltransferase / 2-methoxy-6-polyprenyl-1,4-benzoquinol methylase: ubiE (HV782_002975).
8. 5-Methoxy-2-methyl-3-(all-trans-polyprenyl)benzene-1,4-diol <=> 3-Demethylubiquinol. 5-Methoxy-2-methyl-3-(all-trans-polyprenyl)benzene-1,4-diol + Reduced acceptor + Oxygen <=> 3-Demethylubiquinol + Acceptor + H2O (R12067, EC 1.14.99.60). Catalysed by 3-demethoxyubiquinol 3-hydroxylase: coq7 (HV782_026395).
9. 3-Demethylubiquinol <=> Ubiquinol. S-Adenosyl-L-methionine + 3-Demethylubiquinol <=> S-Adenosyl-L-homocysteine + Ubiquinol (R12657, EC 2.1.1.64). Catalysed by 2-polyprenyl-6-hydroxyphenyl methylase / 3-demethylubiquinone-9 3-methyltransferase: ubiG.

[Siroheme biosynthesis, glutamyl-tRNA => siroheme (module M00846, complete in this genome)]
1. L-Glutamyl-tRNA(Glu) <=> (S)-4-Amino-5-oxopentanoate. Reaction R04109 (hemA), as in step 2 of module M00121.
2. (S)-4-Amino-5-oxopentanoate <=> 5-Aminolevulinate. Reaction R02272 (hemL), as in step 3 of module M00121.
3. 5-Aminolevulinate <=> Porphobilinogen. Reaction R00036 (hemB), as in step 4 of module M00121.
4. Porphobilinogen <=> Hydroxymethylbilane. Reaction R00084 (hemC), as in step 5 of module M00121.
5. Hydroxymethylbilane <=> Uroporphyrinogen III. Reaction R03165 (HV782_028230), as in step 6 of module M00121.
6. Uroporphyrinogen III <=> Precorrin 2. 2 S-Adenosyl-L-methionine + Uroporphyrinogen III <=> 2 S-Adenosyl-L-homocysteine + Precorrin 2 (R03194, EC 2.1.1.107). Catalysed by uroporphyrin-III C-methyltransferase / precorrin-2 dehydrogenase / sirohydrochlorin ferrochelatase: cysG (HV782_018310); uroporphyrin-III C-methyltransferase: cobA (HV782_010080); uroporphyrin-III C-methyltransferase: HV782_028225.
7. Precorrin 2 <=> Sirohydrochlorin. Precorrin 2 + NAD+ <=> Sirohydrochlorin + NADH + H+ (R03947, EC 1.3.1.76). Catalysed by uroporphyrin-III C-methyltransferase / precorrin-2 dehydrogenase / sirohydrochlorin ferrochelatase: cysG.
8. Sirohydrochlorin <=> Siroheme. Siroheme + 2 H+ <=> Fe2+ + Sirohydrochlorin (R02864, EC 4.99.1.4). Catalysed by uroporphyrin-III C-methyltransferase / precorrin-2 dehydrogenase / sirohydrochlorin ferrochelatase: cysG.

[Shikimate pathway, phosphoenolpyruvate + erythrose-4P => chorismate (module M00022, complete in this genome)]
1. Phosphoenolpyruvate + D-Erythrose 4-phosphate <=> 2-Dehydro-3-deoxy-D-arabino-heptonate 7-phosphate. Phosphoenolpyruvate + D-Erythrose 4-phosphate + H2O <=> 2-Dehydro-3-deoxy-D-arabino-heptonate 7-phosphate + Orthophosphate (R01826, EC 2.5.1.54). Catalysed by 3-deoxy-7-phosphoheptulonate synthase: HV782_013565, HV782_020395, HV782_020485.
2. 2-Dehydro-3-deoxy-D-arabino-heptonate 7-phosphate <=> 3-Dehydroquinate. 2-Dehydro-3-deoxy-D-arabino-heptonate 7-phosphate <=> 3-Dehydroquinate + Orthophosphate (R03083, EC 4.2.3.4). Catalysed by 3-dehydroquinate synthase: aroB (HV782_003095).
3. 3-Dehydroquinate <=> 3-Dehydroshikimate. 3-Dehydroquinate <=> 3-Dehydroshikimate + H2O (R03084, EC 4.2.1.10). Catalysed by 3-dehydroquinate dehydratase II: aroQ (HV782_004100), aroQ (HV782_025275).
4. 3-Dehydroshikimate <=> Shikimate. Shikimate + NADP+ <=> 3-Dehydroshikimate + NADPH + H+ (R02413, EC 1.1.1.25). Catalysed by shikimate dehydrogenase: aroE (HV782_001150), HV782_019015.
5. Shikimate <=> Shikimate 3-phosphate. ATP + Shikimate <=> ADP + Shikimate 3-phosphate (R02412, EC 2.7.1.71). Catalysed by shikimate kinase: aroK (HV782_003090).
6. Shikimate 3-phosphate <=> 5-O-(1-Carboxyvinyl)-3-phosphoshikimate. Phosphoenolpyruvate + Shikimate 3-phosphate <=> Orthophosphate + 5-O-(1-Carboxyvinyl)-3-phosphoshikimate (R03460, EC 2.5.1.19). Catalysed by cyclohexadieny/prephenate dehydrogenase / 3-phosphoshikimate 1-carboxyvinyltransferase: HV782_020805.
7. 5-O-(1-Carboxyvinyl)-3-phosphoshikimate <=> Chorismate. 5-O-(1-Carboxyvinyl)-3-phosphoshikimate <=> Chorismate + Orthophosphate (R01714, EC 4.2.3.5). Catalysed by chorismate synthase: aroC (HV782_009690).

[Tryptophan biosynthesis, chorismate => tryptophan (module M00023, complete in this genome)]
1. Chorismate <=> Anthranilate. Chorismate + Ammonia <=> Anthranilate + Pyruvate + H2O (R00985, EC 4.1.3.27). Catalysed by anthranilate synthase component I: trpE (HV782_026440); anthranilate synthase component II: HV782_026430. Alternatively: Chorismate + L-Glutamine <=> Anthranilate + Pyruvate + L-Glutamate (R00986, EC 4.1.3.27). Catalysed by anthranilate synthase component I: trpE; anthranilate synthase component II: HV782_026430.
2. Anthranilate <=> N-(5-Phospho-D-ribosyl)anthranilate. N-(5-Phospho-D-ribosyl)anthranilate + Diphosphate <=> Anthranilate + 5-Phospho-alpha-D-ribose 1-diphosphate (R01073, EC 2.4.2.18). Catalysed by anthranilate phosphoribosyltransferase: trpD (HV782_026425).
3. N-(5-Phospho-D-ribosyl)anthranilate <=> 1-(2-Carboxyphenylamino)-1-deoxy-D-ribulose 5-phosphate (R03509, EC 5.3.1.24). Catalysed by phosphoribosylanthranilate isomerase: HV782_010740.
4. 1-(2-Carboxyphenylamino)-1-deoxy-D-ribulose 5-phosphate <=> Indoleglycerol phosphate. 1-(2-Carboxyphenylamino)-1-deoxy-D-ribulose 5-phosphate <=> Indoleglycerol phosphate + CO2 + H2O (R03508, EC 4.1.1.48). Catalysed by indole-3-glycerol phosphate synthase: trpC (HV782_026420).
5. Indoleglycerol phosphate <=> L-Tryptophan. L-Serine + Indoleglycerol phosphate <=> L-Tryptophan + D-Glyceraldehyde 3-phosphate + H2O (R02722, EC 4.2.1.20). Catalysed by tryptophan synthase alpha chain: trpA (HV782_001560); tryptophan synthase beta chain: trpB (HV782_001555).

[Threonine biosynthesis, aspartate => homoserine => threonine (module M00018, complete in this genome)]
1. L-Aspartate <=> 4-Phospho-L-aspartate. ATP + L-Aspartate <=> ADP + 4-Phospho-L-aspartate (R00480, EC 2.7.2.4). Catalysed by aspartate kinase: HV782_021855.
2. 4-Phospho-L-aspartate <=> L-Aspartate 4-semialdehyde. L-Aspartate 4-semialdehyde + Orthophosphate + NADP+ <=> 4-Phospho-L-aspartate + NADPH + H+ (R02291, EC 1.2.1.11). Catalysed by aspartate-semialdehyde dehydrogenase: asd (HV782_010720).
3. L-Aspartate 4-semialdehyde <=> L-Homoserine. L-Homoserine + NAD+ <=> L-Aspartate 4-semialdehyde + NADH + H+ (R01773, EC 1.1.1.3). Catalysed by homoserine dehydrogenase: HV782_006210. Alternatively: L-Homoserine + NADP+ <=> L-Aspartate 4-semialdehyde + NADPH + H+ (R01775, EC 1.1.1.3). Catalysed by homoserine dehydrogenase: HV782_006210.
4. L-Homoserine <=> O-Phospho-L-homoserine. ATP + L-Homoserine <=> ADP + O-Phospho-L-homoserine (R01771, EC 2.7.1.39). Catalysed by phosphoserine / homoserine phosphotransferase: thrH (HV782_009965); homoserine kinase type II: HV782_001320.
5. O-Phospho-L-homoserine <=> L-Threonine. O-Phospho-L-homoserine + H2O <=> L-Threonine + Orthophosphate (R01466, EC 4.2.3.1). Catalysed by threonine synthase: thrC (HV782_006215).

[Pantothenate biosynthesis, valine/L-aspartate => pantothenate (module M00119, complete in this genome)]
1. L-Valine <=> 3-Methyl-2-oxobutanoic acid. Reaction R01214 (HV782_017970), as in step 5 of module M00019.
2. 3-Methyl-2-oxobutanoic acid <=> 2-Dehydropantoate. 5,10-Methylenetetrahydrofolate + 3-Methyl-2-oxobutanoic acid + H2O <=> Tetrahydrofolate + 2-Dehydropantoate (R01226, EC 2.1.2.11). Catalysed by 3-methyl-2-oxobutanoate hydroxymethyltransferase: panB (HV782_024800).
3. 2-Dehydropantoate <=> (R)-Pantoate. (R)-Pantoate + NADP+ <=> 2-Dehydropantoate + NADPH + H+ (R02472, EC 1.1.1.169). Catalysed by 2-dehydropantoate 2-reductase: HV782_020470, HV782_022585.
4. New starting compound: L-Aspartate <=> beta-Alanine. L-Aspartate <=> beta-Alanine + CO2 (R00489, EC 4.1.1.11). Catalysed by aspartate 1-decarboxylase: HV782_024810.
5. (R)-Pantoate + beta-Alanine <=> Pantothenate. ATP + (R)-Pantoate + beta-Alanine <=> AMP + Diphosphate + Pantothenate (R02473, EC 6.3.2.1). Catalysed by pantoate--beta-alanine ligase: panC (HV782_024805).

[Leucine biosynthesis, 2-oxoisovalerate => 2-oxoisocaproate (module M00432, complete in this genome)]
1. 3-Methyl-2-oxobutanoic acid + Acetyl-CoA <=> alpha-Isopropylmalate. alpha-Isopropylmalate + CoA <=> Acetyl-CoA + 3-Methyl-2-oxobutanoic acid + H2O (R01213, EC 2.3.3.13). Catalysed by 2-isopropylmalate synthase: leuA (HV782_023635).
2. alpha-Isopropylmalate <=> (2R,3S)-3-Isopropylmalate. alpha-Isopropylmalate <=> 2-Isopropylmaleate + H2O (R03968, EC 4.2.1.33). Catalysed by 3-isopropylmalate/(R)-2-methylmalate dehydratase large subunit: leuC (HV782_010700), leuC (HV782_020045); 3-isopropylmalate/(R)-2-methylmalate dehydratase small subunit: leuD (HV782_010705), leuD (HV782_020040). Then: (2R,3S)-3-Isopropylmalate <=> 2-Isopropylmaleate + H2O (R04001, EC 4.2.1.33). Catalysed by 3-isopropylmalate/(R)-2-methylmalate dehydratase large subunit: leuC; 3-isopropylmalate/(R)-2-methylmalate dehydratase small subunit: leuD.
3. (2R,3S)-3-Isopropylmalate => 4-Methyl-2-oxopentanoate. (2R,3S)-3-Isopropylmalate + NAD+ <=> (2S)-2-Isopropyl-3-oxosuccinate + NADH + H+ (R04426, EC 1.1.1.85). Catalysed by 3-isopropylmalate dehydrogenase: leuB (HV782_010715). Then: 4-Methyl-2-oxopentanoate + CO2 <=> (2S)-2-Isopropyl-3-oxosuccinate (R01652). Non-enzymatic.

[dTDP-L-Rha biosynthesis, Glc-1P => dTDP-L-Rha (module M00793, complete in this genome)]
1. D-Glucose 1-phosphate <=> dTDP-glucose. dTTP + D-Glucose 1-phosphate <=> Diphosphate + dTDP-glucose (R02328, EC 2.7.7.24). Catalysed by glucose-1-phosphate thymidylyltransferase: rfbA (HV782_020765).
2. dTDP-glucose <=> dTDP-4-oxo-6-deoxy-D-glucose. dTDP-glucose <=> dTDP-4-oxo-6-deoxy-D-glucose + H2O (R06513, EC 4.2.1.46). Catalysed by dTDP-glucose 4,6-dehydratase: rfbB (HV782_020775).
3. dTDP-4-oxo-6-deoxy-D-glucose <=> dTDP-4-dehydro-beta-L-rhamnose (R06514, EC 5.1.3.13). Catalysed by dTDP-4-dehydrorhamnose 3,5-epimerase: rfbC (HV782_002460), HV782_008580.
4. dTDP-4-dehydro-beta-L-rhamnose <=> dTDP-L-rhamnose. dTDP-L-rhamnose + NADP+ <=> dTDP-4-dehydro-beta-L-rhamnose + NADPH + H+ (R02777, EC 1.1.1.133). Catalysed by dTDP-4-dehydrorhamnose reductase: rfbD (HV782_020770), HV782_025960.

[Phenylalanine biosynthesis, chorismate => phenylpyruvate => phenylalanine (module M00024, complete in this genome)]
1. Chorismate <=> Prephenate (R01715, EC 5.4.99.5). Catalysed by chorismate mutase: HV782_018165; chorismate mutase / prephenate dehydratase: pheA (HV782_020815).
2. Prephenate <=> Phenylpyruvate. Prephenate <=> Phenylpyruvate + H2O + CO2 (R01373, EC 4.2.1.51, 4.2.1.91). Catalysed by cyclohexadienyl dehydratase: HV782_019505; chorismate mutase / prephenate dehydratase: pheA.
3. Phenylpyruvate <=> L-Phenylalanine. L-Phenylalanine + 2-Oxoglutarate <=> Phenylpyruvate + L-Glutamate (R00694, EC 2.6.1.1, 2.6.1.57, 2.6.1.9). Catalysed by aspartate aminotransferase: HV782_008510; histidinol-phosphate aminotransferase: hisC; aromatic-amino-acid transaminase: HV782_010605.

[Tyrosine biosynthesis, chorismate => arogenate => tyrosine (module M00040, complete in this genome)]
1. Chorismate <=> Prephenate. Reaction R01715 (HV782_018165, pheA), as in step 1 of module M00024.
2. Prephenate <=> L-Arogenate. Oxaloacetate + L-Arogenate <=> L-Aspartate + Prephenate (R01731, EC 2.6.1.57). Catalysed by aromatic-amino-acid transaminase: HV782_010605.
3. L-Arogenate <=> L-Tyrosine. L-Arogenate + NAD+ <=> L-Tyrosine + CO2 + NADH + H+ (R00732, EC 1.3.1.43). Catalysed by cyclohexadieny/prephenate dehydrogenase / 3-phosphoshikimate 1-carboxyvinyltransferase: HV782_020805.

[Cysteine biosynthesis, serine => cysteine (module M00021, complete in this genome)]
1. L-Serine <=> O-Acetyl-L-serine. L-Serine + Acetyl-CoA <=> O-Acetyl-L-serine + CoA (R00586, EC 2.3.1.30). Catalysed by serine O-acetyltransferase: HV782_002265, cysE (HV782_023740).
2. O-Acetyl-L-serine + Hydrogen sulfide <=> L-Cysteine. O-Acetyl-L-serine + Hydrogen sulfide <=> L-Cysteine + Acetate (R00897, EC 2.5.1.47). Catalysed by cysteine synthase: HV782_007240, cysK (HV782_008040).

[C5 isoprenoid biosynthesis, non-mevalonate pathway (module M00096, partly present)]
1. D-Glyceraldehyde 3-phosphate + Pyruvate <=> 1-Deoxy-D-xylulose 5-phosphate. Pyruvate + D-Glyceraldehyde 3-phosphate <=> 1-Deoxy-D-xylulose 5-phosphate + CO2 (R05636, EC 2.2.1.7). Catalysed by 1-deoxy-D-xylulose-5-phosphate synthase: dxs (HV782_025840).
2. 1-Deoxy-D-xylulose 5-phosphate <=> 2-C-Methyl-D-erythritol 4-phosphate. 2-C-Methyl-D-erythritol 4-phosphate + NADP+ <=> 1-Deoxy-D-xylulose 5-phosphate + NADPH + H+ (R05688, EC 1.1.1.267). Catalysed by 1-deoxy-D-xylulose-5-phosphate reductoisomerase: ispC (HV782_006605).
3. 2-C-Methyl-D-erythritol 4-phosphate <=> 4-(Cytidine 5'-diphospho)-2-C-methyl-D-erythritol. 2-C-Methyl-D-erythritol 4-phosphate + CTP <=> 4-(Cytidine 5'-diphospho)-2-C-methyl-D-erythritol + Diphosphate (R05633, EC 2.7.7.60). Catalysed by 2-C-methyl-D-erythritol 4-phosphate cytidylyltransferase: ispD (HV782_006685).
4. 4-(Cytidine 5'-diphospho)-2-C-methyl-D-erythritol <=> 2-Phospho-4-(cytidine 5'-diphospho)-2-C-methyl-D-erythritol. 4-(Cytidine 5'-diphospho)-2-C-methyl-D-erythritol + ATP <=> 2-Phospho-4-(cytidine 5'-diphospho)-2-C-methyl-D-erythritol + ADP (R05634, EC 2.7.1.148). Catalysed by 4-diphosphocytidyl-2-C-methyl-D-erythritol kinase: ispE (HV782_024475).
5. 2-Phospho-4-(cytidine 5'-diphospho)-2-C-methyl-D-erythritol <=> 2-C-Methyl-D-erythritol 2,4-cyclodiphosphate. 2-Phospho-4-(cytidine 5'-diphospho)-2-C-methyl-D-erythritol <=> 2-C-Methyl-D-erythritol 2,4-cyclodiphosphate + CMP (R05637, EC 4.6.1.12). Catalysed by 2-C-methyl-D-erythritol 2,4-cyclodiphosphate synthase: ispF (HV782_006705).
6. 2-C-Methyl-D-erythritol 2,4-cyclodiphosphate <=> 1-Hydroxy-2-methyl-2-butenyl 4-diphosphate. 2-C-Methyl-D-erythritol 2,4-cyclodiphosphate + 2 Reduced ferredoxin <=> 1-Hydroxy-2-methyl-2-butenyl 4-diphosphate + H2O + 2 Oxidized ferredoxin (R08689, EC 1.17.7.1). Catalysed by (E)-4-hydroxy-3-methylbut-2-enyl-diphosphate synthase: ispG (HV782_023675). Alternatively: 1-Hydroxy-2-methyl-2-butenyl 4-diphosphate + H2O + Oxidized flavodoxin <=> 2-C-Methyl-D-erythritol 2,4-cyclodiphosphate + Reduced flavodoxin (R10859, EC 1.17.7.3). Catalysed by (E)-4-hydroxy-3-methylbut-2-enyl-diphosphate synthase: ispG.
7. 1-Hydroxy-2-methyl-2-butenyl 4-diphosphate <=> Isopentenyl diphosphate. 1-Hydroxy-2-methyl-2-butenyl 4-diphosphate + 2 Reduced ferredoxin + 2 H+ <=> Isopentenyl diphosphate + 2 Oxidized ferredoxin + H2O (R05884, EC 1.17.7.4). Catalysed by 4-hydroxy-3-methylbut-2-en-1-yl diphosphate reductase: ispH (HV782_025020).
8. Isopentenyl diphosphate <=> Dimethylallyl diphosphate. Reaction R01123. No gene is listed for this step.

[Lysine biosynthesis, DAP aminotransferase pathway, aspartate => lysine (module M00527, partly present)]
1. L-Aspartate <=> 4-Phospho-L-aspartate. Reaction R00480 (HV782_021855), as in step 1 of module M00018.
2. 4-Phospho-L-aspartate <=> L-Aspartate 4-semialdehyde. Reaction R02291 (asd), as in step 2 of module M00018.
3. L-Aspartate 4-semialdehyde <=> (2S,4S)-4-Hydroxy-2,3,4,5-tetrahydrodipicolinate. L-Aspartate 4-semialdehyde + Pyruvate <=> (2S,4S)-4-Hydroxy-2,3,4,5-tetrahydrodipicolinate + H2O (R10147, EC 4.3.3.7). Catalysed by 4-hydroxy-tetrahydrodipicolinate synthase: HV782_007555, dapA (HV782_007855), HV782_017110.
4. (2S,4S)-4-Hydroxy-2,3,4,5-tetrahydrodipicolinate <=> 2,3,4,5-Tetrahydrodipicolinate. 2,3,4,5-Tetrahydrodipicolinate + NAD+ + H2O <=> (2S,4S)-4-Hydroxy-2,3,4,5-tetrahydrodipicolinate + NADH + H+ (R04198, EC 1.17.1.8). Catalysed by 4-hydroxy-tetrahydrodipicolinate reductase: dapB (HV782_004850). Alternatively: 2,3,4,5-Tetrahydrodipicolinate + NADP+ + H2O <=> (2S,4S)-4-Hydroxy-2,3,4,5-tetrahydrodipicolinate + NADPH + H+ (R04199, EC 1.17.1.8). Catalysed by 4-hydroxy-tetrahydrodipicolinate reductase: dapB.
5. 2,3,4,5-Tetrahydrodipicolinate <=> LL-2,6-Diaminoheptanedioate. Reaction R07613. No gene is listed for this step.
6. LL-2,6-Diaminoheptanedioate <=> meso-2,6-Diaminoheptanedioate (R02735, EC 5.1.1.7). Catalysed by diaminopimelate epimerase: HV782_019380, dapF (HV782_028300).
7. meso-2,6-Diaminoheptanedioate <=> L-Lysine. meso-2,6-Diaminoheptanedioate <=> L-Lysine + CO2 (R00451, EC 4.1.1.20). Catalysed by diaminopimelate decarboxylase: lysA (HV782_028295).
